De Novo Triacylglycerol Biosynthesis TG(8:0/i-16:0/i-24:0) (SMP0110338, PW111381)

Organism: Bos taurus
Category: Metabolite Pathway / Metabolic
Propagated by homology from SMP0037661

Summary:
A triglyceride (TG, triacylglycerol, TAG, or triacylglyceride) is an ester derived from glycerol and three fatty acids. Triglycerides are the main constituents of body fat in humans and other animals, as well as vegetable fat. They are also present in the blood to enable the bidirectional transference of adipose fat and blood glucose from the liver, and are a major component of human skin oils (Wikipedia). De novo biosynthesis of triglycerides is also known as the phosphatidic acid pathway, and it is mainly associated with the liver and adipose tissue. All membrane-localized enzymes are coloured dark green in the image. First, dihydroxyacetone phosphate (or glycerone phosphate) from glycolysis is used by the cytosolic enzyme glycerol-3-phosphate dehydrogenase [NAD(+)] to synthesize sn-glycerol 3-phosphate. Second, the mitochondrial outer membrane enzyme glycerol-3-phosphate acyltransferase esterifies an acyl-group to the sn-1 position of sn-glycerol 3-phosphate to form 1-acyl-sn-glycerol 3-phosphate (lysophosphatidic acid or LPA). The next three steps are localized to the endoplasmic reticulum membrane. The enzyme 1-acyl-sn-glycerol-3-phosphate acyltransferase converts LPA into phosphatidic acid (1,2-diacyl-sn-glycerol 3-phosphate) by esterifying an acyl-group to the sn-2 position of the glycerol backbone. Next, magnesium-dependent phosphatidate phosphatase catalyzes the conversion of phosphatidic acid into diacylglycerol. Last, the enzyme diacylglycerol O-acyltransferase synthesizes triacylglycerol from diacylglycerol and a fatty acyl-CoA.

Reactions and transport:
1. NADH + Dihydroxyacetone phosphate + Hydrogen Ion => NAD + Glycerol 3-phosphate; catalyst: Glycerol-3-phosphate dehydrogenase [NAD(+)], cytoplasmic (GPD1)
2. Octanoyl-CoA + Glycerol 3-phosphate => Coenzyme A + LPA(8:0/0:0); catalyst: Dihydroxyacetone phosphate acyltransferase (GNPAT)
3. Transport: LPA(8:0/0:0) [Mitochondrial Outer Membrane] => LPA(8:0/0:0) [Endoplasmic Reticulum Membrane]
4. LPA(8:0/0:0) + Isohexadecanoyl-CoA => Coenzyme A + PA(8:0/i-16:0); catalyst: 1-acyl-sn-glycerol-3-phosphate acyltransferase alpha (AGPAT1)
5. Water + PA(8:0/i-16:0) => DG(8:0/i-16:0/0:0) + Phosphate; catalyst: Lipin 1 (LPIN1)
6. DG(8:0/i-16:0/0:0) + Isotetracosanoyl-CoA => Coenzyme A + TG(8:0/i-16:0/i-24:0); catalyst: Diacylglycerol O-acyltransferase 1 (DGAT1)

Linked pathways:
Glycolysis via Dihydroxyacetone phosphate

Proteins:
Glycerol-3-phosphate dehydrogenase [NAD(+)], cytoplasmic (GPD1, Q5EA88); Dihydroxyacetone phosphate acyltransferase (GNPAT, A4IF87); Lipin 1 (LPIN1, E1BPE8); Diacylglycerol O-acyltransferase 1 (DGAT1, Q8MK44); 1-acyl-sn-glycerol-3-phosphate acyltransferase alpha (AGPAT1, Q95JH2)

Metabolites:
Coenzyme A; DG(8:0/i-16:0/0:0); Dihydroxyacetone phosphate; Glycerol 3-phosphate; Hydrogen Ion; Isohexadecanoyl-CoA; Isotetracosanoyl-CoA; LPA(8:0/0:0); NAD; NADH; Octanoyl-CoA; PA(8:0/i-16:0); Phosphate; TG(8:0/i-16:0/i-24:0); Water

References:
PMID 8944226, PMID 16305752, PMID 11860120, PMID 19393038, PMID 11827942, PMID 12077321